Cysteine Metabolism in an organism or community that the file does not name
Subsystem of Sacccaromyces (27410/group-assignment-2021-Group-69420-lycopene-production-in-S.cerevisiae), a genome-scale metabolic model of an organism or community that the file does not name. It holds 13 reactions and 18 genes.
The model file names no subsystems; reactions are grouped by the subsystem or pathway that their identifiers have in BiGG, VMH, KEGG or MetaCyc, so a group may be only a fragment of its pathway.

1. Alanyl aminopeptidase (cys-gly), EC 3.4.13.18
   Cys-Gly + H2O -> L-Cysteine + Glycine  (cytosol)
   Genes: NP_009912.2 or NP_012765.3

2. Cysteine synthase  Thiosulfate, EC 2.5.1.47, 2.5.1.49, 4.2.99.8
   O-Acetyl-L-serine + Reduced thioredoxin + Thiosulfate <-> Acetate + L-Cysteine + H+ + Sulfite + Oxidized thioredoxin  (cytosol)

3. Cysteine Desulfhydrase, EC 4.4.1.8
   L-Cysteine + H2O -> Hydrogen sulfide + Ammonium + Pyruvate  (cytosol)
   Genes: NP_011980.1

4. Cysteine synthase, EC 2.5.1.65
   O-Acetyl-L-serine + Hydrogen sulfide -> Acetate + L-Cysteine + H+  (cytosol)
   Genes: NP_011526.1

5. Cysteine desulfurase
   L-Cysteine -> L-Alanine + Sulfur  (cytosol)
   Genes: NP_009912.2

6. Sulfite reductase  NADPH2, EC 1.8.1.2
   5 H+ + 3 NADPH + Sulfite -> 3 H2O + Hydrogen sulfide + 3 NADP+  (cytosol)
   Genes: NP_015373.1 or NP_116579.1 or NP_116686.3

7. Sulfate adenyltransferase, EC 2.7.7.4
   ATP + GTP + H2O + Sulfate -> Adenosine 5'-phosphosulfate + GDP + Phosphate + Diphosphate  (cytosol)
   Genes: NP_009676.1 or NP_013010.3 or NP_014830.1

8. Adenylyl-sulfate kinase, EC 2.7.1.25
   Adenosine 5'-phosphosulfate + ATP -> ADP + H+ + 3'-Phosphoadenylyl sulfate  (cytosol)
   Genes: NP_009676.1 or NP_012925.3

9. Phosphoadenylyl-sulfate reductase (thioredoxin), EC 1.8.4.8
   3'-Phosphoadenylyl sulfate + Reduced thioredoxin -> 2 H+ + Adenosine 3',5'-bisphosphate + Sulfite + Oxidized thioredoxin  (cytosol)
   Genes: NP_010806.1 or NP_014931.3 or NP_015493.1 or (NP_011725.3 and NP_015493.1) or (NP_013144.1 and NP_015493.1)

10. 3',5'-bisphosphate nucleotidase, EC 3.1.3.7
   H2O + Adenosine 3',5'-bisphosphate -> AMP + Phosphate  (cytosol)
   Genes: NP_009652.2 or NP_014577.1

11. Serine O-acetyltransferase, EC 2.3.1.30
   Acetyl-CoA + L-Serine <-> O-Acetyl-L-serine + CoA  (cytosol)

12. O-acetyl-L-serine sulfhydrylase, EC 2.5.1.47
   O-Acetyl-L-serine + Thiosulfate -> Acetate + S-Sulfo-L-cysteine  (cytosol)
   Genes: NP_011980.1

13. S-sulfo-L-cysteine sulfite lyase
   2 Reduced glutathione + S-Sulfo-L-cysteine -> L-Cysteine + Oxidized glutathione + H+ + Sulfite  (cytosol)